AGORA2 Staphylococcus aureus A5937: Biotin metabolism
Organism: Staphylococcus aureus A5937
4 reactions and 5 genes.

1. 8-amino-7-oxononanoate synthase (AOXSr), EC 2.3.1.47
   L-alanine + H+ + Pimeloyl-CoA ⇌ 8-Amino-7-oxononanoate + CO2 + CoA  (cytosol)

2. adenosylmethionine-8-amino-7-oxononanoate transaminase (AMAOTr), EC 2.6.1.62
   8-Amino-7-oxononanoate + S-Adenosyl-L-methionine ⇌ S-Adenosyl-4-methylthio-2-oxobutanoate + 7,8-Diaminononanoate  (cytosol)
   Genes: 553565.3.1975.peg

3. biotin-carboxyl-carrier-protein:carbon-dioxide ligase (ADP-forming) (BTNCLi)
   Holocarboxylase (biotin covalent bound to Lys residue of apoC) + ATP + Bicarbonate → ADP + Carboxybiotin-carboxyl-carrier protein + H+ + phosphate  (cytosol)
   Genes: unknown gene and SAFG_RS12850 and SAFG_RS07595 and SAFG_RS07590

4. Biotin synthase (BTS4), EC 2.8.1.6
   S-Adenosyl-L-methionine + Dethiobiotin + Sulfur → Biotin + 5-Deoxyadenosine + H+ + L-methionine  (cytosol)
   Genes: 553565.3.1976.peg

Genes: 553565.3.1975.peg, SAFG_RS12850, SAFG_RS07595, SAFG_RS07590, 553565.3.1976.peg